Pathway: Lysosome - Burkholderia pseudomallei NAU35A-3
KEGG pathway bpsa04142
Organism: Burkholderia pseudomallei NAU35A-3 (Prokaryotes > Bacteria > Betaproteobacteria > Burkholderia)
Genes are placed on KEGG's reference pathway by orthology. The organism may not use every step.
Class: Cellular Processes > Transport and catabolism

Genes
* chb (BBU_1622): chitobiase [K12373; EC 3.2.1.52]
* BBU_1540: putative beta-mannosidase [K01192; EC 3.2.1.25]
* BBU_4025: deoxyribonuclease II family protein [K01158; EC 3.1.22.1]
